# Selenocompound metabolism - Pseudomonas sp. J380
KEGG pathway pssj00450
Organism: Pseudomonas sp. J380
The steps and any description are KEGG's general ones. This genome's genes are matched to them by orthology.
Only part of this genome's gene assignments is listed here.
Class: Metabolism > Metabolism of other amino acids

[Reactions]
Selenate => Adenylyl selenate. ATP + Selenate <=> Diphosphate + Adenylyl selenate (R04929, EC 2.7.7.4). Catalysed by sulfate adenylyltransferase subunit 2: cysD (FXO12_14520).
